Microbial metabolism in diverse environments - Moritella marina (part 1 of 2)
KEGG pathway mmaa01120
Organism: Moritella marina (Prokaryotes > Bacteria > other Gammaproteobacteria > Moritella)
Genes are placed on KEGG's reference pathway by orthology. The organism may not use every step.
Only part of this genome's gene assignments is listed here.
Class: Pathway map

Pentose phosphate pathway (Pentose phosphate cycle) (module M00004, complete in this genome):
Step 1: beta-D-Glucose 6-phosphate <=> D-Glucono-1,5-lactone 6-phosphate. beta-D-Glucose 6-phosphate + NADP+ <=> D-Glucono-1,5-lactone 6-phosphate + NADPH + H+ (R02736, EC 1.1.1.363, 1.1.1.49). Catalysed by glucose-6-phosphate 1-dehydrogenase: FR932_04400. Alternatively: beta-D-Glucose 6-phosphate + NAD+ <=> D-Glucono-1,5-lactone 6-phosphate + NADH + H+ (R10907, EC 1.1.1.363). Catalysed by glucose-6-phosphate 1-dehydrogenase: FR932_04400.
Step 2: D-Glucono-1,5-lactone 6-phosphate <=> 6-Phospho-D-gluconate. D-Glucono-1,5-lactone 6-phosphate + H2O <=> 6-Phospho-D-gluconate (R02035, EC 3.1.1.31). Catalysed by 6-phosphogluconolactonase: pgl (FR932_04405).
Step 3: 6-Phospho-D-gluconate <=> D-Ribulose 5-phosphate. 6-Phospho-D-gluconate + NADP+ <=> D-Ribulose 5-phosphate + CO2 + NADPH + H+ (R01528, EC 1.1.1.44). Catalysed by 6-phosphogluconate dehydrogenase: gndA (FR932_02660). Alternatively: 6-Phospho-D-gluconate + NAD+ <=> D-Ribulose 5-phosphate + CO2 + NADH + H+ (R10221, EC 1.1.1.343). Catalysed by 6-phosphogluconate dehydrogenase: gndA.
Step 4: D-Ribulose 5-phosphate <=> D-Xylulose 5-phosphate (R01529, EC 5.1.3.1). Catalysed by ribulose-phosphate 3-epimerase: FR932_19495.
Step 5: From the product of step 3: D-Ribulose 5-phosphate <=> D-Ribose 5-phosphate. D-Ribose 5-phosphate <=> D-Ribulose 5-phosphate (R01056, EC 5.3.1.6). Catalysed by ribose 5-phosphate isomerase A: rpiA (FR932_13610); ribose 5-phosphate isomerase B: rpiB (FR932_08805).
Step 6: D-Ribose 5-phosphate + D-Xylulose 5-phosphate <=> Sedoheptulose 7-phosphate + D-Glyceraldehyde 3-phosphate. Sedoheptulose 7-phosphate + D-Glyceraldehyde 3-phosphate <=> D-Ribose 5-phosphate + D-Xylulose 5-phosphate (R01641, EC 2.2.1.1). Catalysed by transketolase: tkt (FR932_00710).
Step 7: Sedoheptulose 7-phosphate + D-Glyceraldehyde 3-phosphate <=> D-Erythrose 4-phosphate + D-Fructose 6-phosphate (R08575, EC 2.2.1.2). Catalysed by transaldolase: tal (FR932_00940).
Step 8: D-Erythrose 4-phosphate + D-Xylulose 5-phosphate <=> D-Fructose 6-phosphate + D-Glyceraldehyde 3-phosphate. D-Fructose 6-phosphate + D-Glyceraldehyde 3-phosphate <=> D-Erythrose 4-phosphate + D-Xylulose 5-phosphate (R01067, EC 2.2.1.1). Catalysed by transketolase: tkt.
Step 9: D-Fructose 6-phosphate <=> alpha-D-Glucose 6-phosphate. alpha-D-Glucose 6-phosphate <=> D-Fructose 6-phosphate (R13199, EC 5.3.1.9). Catalysed by glucose-6-phosphate isomerase: FR932_17675.
Step 10: alpha-D-Glucose 6-phosphate <=> beta-D-Glucose 6-phosphate (R02739, EC 5.1.3.15, 5.3.1.9). Catalysed by glucose-6-phosphate 1-epimerase: FR932_01675; glucose-6-phosphate isomerase: FR932_17675.

Methylcitrate cycle (module M00982, complete in this genome):
Step 1: Oxaloacetate + Propanoyl-CoA <=> 2-Methylcitrate. 2-Methylcitrate + CoA <=> Propanoyl-CoA + Oxaloacetate + H2O (R00931, EC 2.3.3.5). Catalysed by 2-methylcitrate synthase: prpC (FR932_04755).
Step 2: 2-Methylcitrate <=> 2-Methyl-trans-aconitate. 2-Methylcitrate <=> 2-Methyl-trans-aconitate + H2O (R11263, EC 4.2.1.117). Catalysed by 2-methylcitrate dehydratase (2-methyl-trans-aconitate forming): acnD (FR932_04760).
Step 3: 2-Methyl-trans-aconitate <=> (Z)-But-2-ene-1,2,3-tricarboxylate (R11264, EC 5.3.3.-). Catalysed by 2-methylaconitate isomerase: prpF (FR932_04765).
Step 4: (Z)-But-2-ene-1,2,3-tricarboxylate <=> (2S,3R)-3-Hydroxybutane-1,2,3-tricarboxylate. (2S,3R)-3-Hydroxybutane-1,2,3-tricarboxylate <=> (Z)-But-2-ene-1,2,3-tricarboxylate + H2O (R04425, EC 4.2.1.99). Catalysed by aconitate hydratase 2 / 2-methylisocitrate dehydratase: acnB (FR932_19345).
Step 5: (2S,3R)-3-Hydroxybutane-1,2,3-tricarboxylate <=> Succinate. (2S,3R)-3-Hydroxybutane-1,2,3-tricarboxylate <=> Pyruvate + Succinate (R00409, EC 4.1.3.30). Catalysed by isocitrate/methylisocitrate lyase: FR932_00580, FR932_00625; methylisocitrate lyase: prpB (FR932_04750).
Step 6: Succinate <=> Fumarate. Quinone + Succinate <=> Hydroquinone + Fumarate (R02164, EC 1.3.5.1). Catalysed by succinate dehydrogenase flavoprotein subunit: sdhA (FR932_07665); succinate dehydrogenase iron-sulfur subunit: FR932_07660; succinate dehydrogenase cytochrome b subunit: sdhC (FR932_07675); succinate dehydrogenase membrane anchor subunit: sdhD (FR932_07670); succinate dehydrogenase flavoprotein subunit: frdA (FR932_11365); succinate dehydrogenase iron-sulfur subunit: FR932_11360; succinate dehydrogenase subunit C: FR932_11355; succinate dehydrogenase subunit D: frdD (FR932_11350).
Step 7: Fumarate <=> (S)-Malate. (S)-Malate <=> Fumarate + H2O (R01082, EC 4.2.1.2). Catalysed by fumarate hydratase, class I: FR932_01245; fumarate hydratase, class II: FR932_05910.
Step 8: (S)-Malate <=> Oxaloacetate. (S)-Malate + NAD+ <=> Oxaloacetate + NADH + H+ (R00342, EC 1.1.1.37). Catalysed by malate dehydrogenase: mdh (FR932_19810).

Assimilatory sulfate reduction, sulfate => H2S (module M00176, complete in this genome):
Step 1: Sulfate <=> Adenylyl sulfate. ATP + Sulfate <=> Diphosphate + Adenylyl sulfate (R00529, EC 2.7.7.4). Catalysed by sulfate adenylyltransferase subunit 1: cysN (FR932_14525); sulfate adenylyltransferase subunit 2: cysD (FR932_14530).
Step 2: Adenylyl sulfate <=> 3'-Phosphoadenylyl sulfate. ATP + Adenylyl sulfate <=> ADP + 3'-Phosphoadenylyl sulfate (R00509, EC 2.7.1.25). Catalysed by adenylylsulfate kinase: cysC (FR932_14515).
Step 3: 3'-Phosphoadenylyl sulfate <=> Sulfite. Thioredoxin + 3'-Phosphoadenylyl sulfate <=> Thioredoxin disulfide + Sulfite + Adenosine 3',5'-bisphosphate (R02021, EC 1.8.4.8). Catalysed by phosphoadenosine phosphosulfate reductase: FR932_14760.
Step 4: Sulfite <=> Hydrogen sulfide. Hydrogen sulfide + 3 NADP+ + 3 H2O <=> Sulfite + 3 NADPH + 3 H+ (R00858, EC 1.8.1.2). Catalysed by sulfite reductase (NADPH) flavoprotein alpha-component: FR932_14770; sulfite reductase (NADPH) hemoprotein beta-component: cysI (FR932_14765).

Dissimilatory nitrate reduction, nitrate => ammonia (module M00530, complete in this genome):
Step 1: Nitrate => Nitrite. Nitrite + Acceptor + H2O <=> Nitrate + Reduced acceptor (R00798, EC 1.7.99.-). Catalysed by nitrate reductase (cytochrome): napA (FR932_07570). Alternatively: 2 Ferrocytochrome + Nitrate <=> 2 Ferricytochrome + Nitrite + H2O (R03071, EC 1.9.6.1). Catalysed by nitrate reductase (cytochrome): napA.
Step 2: Nitrite <=> Ammonia. Ammonia + 3 NAD+ + 2 H2O <=> Nitrite + 3 NADH + 3 H+ (R00787, EC 1.7.1.15). Catalysed by nitrite reductase (NADH) large subunit: FR932_05760, nirB (FR932_19525); nitrite reductase (NADH) small subunit: nirD (FR932_05765), nirD (FR932_19520). Alternatively: Ammonia + 2 H2O + 6 Ferricytochrome c <=> Nitrite + 6 Ferrocytochrome c + 6 H+ (R05712, EC 1.7.2.2). Catalysed by nitrite reductase (cytochrome c-552): nrfA (FR932_05415).

Phosphate acetyltransferase-acetate kinase pathway, acetyl-CoA => acetate (module M00579, complete in this genome):
Step 1: Acetyl-CoA <=> Acetyl phosphate. Acetyl-CoA + Orthophosphate <=> CoA + Acetyl phosphate (R00230, EC 2.3.1.8). Catalysed by phosphate acetyltransferase: FR932_11660.
Step 2: Acetyl phosphate <=> Acetate. ATP + Acetate <=> ADP + Acetyl phosphate (R00315, EC 2.7.2.1). Catalysed by acetate kinase: FR932_10435, FR932_11655.

Reductive pentose phosphate cycle (Calvin cycle) (module M00165, partly present):
Step 1: CO2 + D-Ribulose 1,5-bisphosphate <=> 3-Phospho-D-glycerate. Reaction R00024.
Step 2: 3-Phospho-D-glycerate <=> 3-Phospho-D-glyceroyl phosphate. ATP + 3-Phospho-D-glycerate <=> ADP + 3-Phospho-D-glyceroyl phosphate (R01512, EC 2.7.2.3). Catalysed by phosphoglycerate kinase: FR932_13640.
Step 3: 3-Phospho-D-glyceroyl phosphate <=> D-Glyceraldehyde 3-phosphate. D-Glyceraldehyde 3-phosphate + Orthophosphate + NAD+ <=> 3-Phospho-D-glyceroyl phosphate + NADH + H+ (R01061, EC 1.2.1.12). Catalysed by glyceraldehyde 3-phosphate dehydrogenase (phosphorylating): gap (FR932_01680), FR932_01695.
Step 4: D-Glyceraldehyde 3-phosphate <=> Glycerone phosphate (R01015, EC 5.3.1.1). Catalysed by triosephosphate isomerase (TIM): FR932_09810.
Step 5: D-Glyceraldehyde 3-phosphate + Glycerone phosphate <=> D-Fructose 1,6-bisphosphate. D-Fructose 1,6-bisphosphate <=> Glycerone phosphate + D-Glyceraldehyde 3-phosphate (R01068, EC 4.1.2.13). Catalysed by fructose-bisphosphate aldolase, class II: fbaA (FR932_13635).
Step 6: D-Fructose 1,6-bisphosphate <=> D-Fructose 6-phosphate. D-Fructose 1,6-bisphosphate + H2O <=> D-Fructose 6-phosphate + Orthophosphate (R00762, EC 3.1.3.11). Catalysed by fructose-1,6-bisphosphatase II: glpX (FR932_16630); fructose-1,6-bisphosphatase I: FR932_11175.
Step 7: D-Fructose 6-phosphate + D-Glyceraldehyde 3-phosphate <=> D-Erythrose 4-phosphate + D-Xylulose 5-phosphate. Reaction R01067 (tkt), as in step 8 of module M00004.
Step 8: D-Erythrose 4-phosphate + Glycerone phosphate <=> Sedoheptulose 1,7-bisphosphate. Sedoheptulose 1,7-bisphosphate <=> Glycerone phosphate + D-Erythrose 4-phosphate (R01829, EC 4.1.2.13). Catalysed by fructose-bisphosphate aldolase, class II: fbaA.
Step 9: From the product of step 7: D-Erythrose 4-phosphate + D-Fructose 6-phosphate <=> Sedoheptulose 7-phosphate + D-Glyceraldehyde 3-phosphate. Reaction R08575 (tal), as in step 7 of module M00004.
Step 10: From the product of step 8: Sedoheptulose 1,7-bisphosphate <=> Sedoheptulose 7-phosphate. Reaction R01845.
Step 11: Sedoheptulose 7-phosphate + D-Glyceraldehyde 3-phosphate <=> D-Ribose 5-phosphate + D-Xylulose 5-phosphate. Reaction R01641 (tkt), as in step 6 of module M00004.
Step 12: D-Ribose 5-phosphate <=> D-Ribulose 5-phosphate. Reaction R01056 (rpiA, rpiB), as in step 5 of module M00004.
Step 13: From the product of step 11: D-Xylulose 5-phosphate <=> D-Ribulose 5-phosphate. Reaction R01529 (FR932_19495), as in step 4 of module M00004.
Step 14: D-Ribulose 5-phosphate <=> D-Ribulose 1,5-bisphosphate. ATP + D-Ribulose 5-phosphate <=> ADP + D-Ribulose 1,5-bisphosphate (R01523, EC 2.7.1.19). Catalysed by phosphoribulokinase: FR932_20315.

Reductive citrate cycle (Arnon-Buchanan cycle) (module M00173, partly present):
Step 1: Acetyl-CoA <=> Pyruvate. Reaction R01196 or R10866.
Step 2: Pyruvate <=> Phosphoenolpyruvate. ATP + Pyruvate + H2O <=> AMP + Phosphoenolpyruvate + Orthophosphate (R00199, EC 2.7.9.2). Catalysed by pyruvate, water dikinase: ppsA (FR932_01650).
Step 3: Phosphoenolpyruvate <=> Oxaloacetate. Orthophosphate + Oxaloacetate <=> H2O + Phosphoenolpyruvate + CO2 (R00345, EC 4.1.1.31). Catalysed by phosphoenolpyruvate carboxylase: FR932_18515.
Step 4: Oxaloacetate <=> (S)-Malate. Reaction R00342 (mdh), as in step 8 of module M00982.
Step 5: (S)-Malate <=> Fumarate. Reaction R01082 (FR932_01245, FR932_05910), as in step 7 of module M00982.
Step 6: Fumarate <=> Succinate. Reaction R02164 (sdhA, FR932_07660, sdhC, sdhD, frdA, FR932_11360, FR932_11355, frdD), as in step 6 of module M00982.
Step 7: Succinate <=> Succinyl-CoA. ATP + Succinate + CoA <=> ADP + Orthophosphate + Succinyl-CoA (R00405, EC 6.2.1.5). Catalysed by succinyl-CoA synthetase alpha subunit: sucD (FR932_07640); succinyl-CoA synthetase beta subunit: sucC (FR932_07645).
Step 8: Succinyl-CoA <=> 2-Oxoglutarate. Reaction R01197.
Step 9: 2-Oxoglutarate <=> Isocitrate. Isocitrate + NADP+ <=> 2-Oxoglutarate + CO2 + NADPH + H+ (R00267, EC 1.1.1.42). Catalysed by isocitrate dehydrogenase: FR932_02210.
Step 10: Isocitrate <=> cis-Aconitate. Isocitrate <=> cis-Aconitate + H2O (R01900, EC 4.2.1.3). Catalysed by aconitate hydratase 2 / 2-methylisocitrate dehydratase: acnB.
Step 11: cis-Aconitate <=> Citrate. Citrate <=> cis-Aconitate + H2O (R01325, EC 4.2.1.3). Catalysed by aconitate hydratase 2 / 2-methylisocitrate dehydratase: acnB.
Step 12: Citrate <=> (3S)-Citryl-CoA. Reaction R01322.
Step 13: (3S)-Citryl-CoA <=> Oxaloacetate + Acetyl-CoA. Reaction R00354.

Formaldehyde assimilation, serine pathway (module M00346, partly present):
Step 1: Glycine <=> L-Serine. 5,10-Methylenetetrahydrofolate + Glycine + H2O <=> Tetrahydrofolate + L-Serine (R00945, EC 2.1.2.1). Catalysed by glycine hydroxymethyltransferase: FR932_21350.
Step 2: L-Serine <=> Hydroxypyruvate. L-Serine + Glyoxylate <=> Hydroxypyruvate + Glycine (R00588, EC 2.6.1.45). Catalysed by alanine-glyoxylate transaminase / serine-glyoxylate transaminase / serine-pyruvate transaminase: FR932_18780.
Step 3: Hydroxypyruvate <=> D-Glycerate. D-Glycerate + NAD+ <=> Hydroxypyruvate + NADH + H+ (R01388, EC 1.1.1.29). Catalysed by glycerate dehydrogenase: FR932_11070.
Step 4: D-Glycerate <=> 2-Phospho-D-glycerate. Reaction R08572.
Step 5: 2-Phospho-D-glycerate <=> Phosphoenolpyruvate. 2-Phospho-D-glycerate <=> Phosphoenolpyruvate + H2O (R00658, EC 4.2.1.11). Catalysed by enolase 1/2/3: FR932_15500.
Step 6: Phosphoenolpyruvate <=> Oxaloacetate. Reaction R00345 (FR932_18515), as in step 3 of module M00173.
Step 7: Oxaloacetate <=> (S)-Malate. Reaction R00342 (mdh), as in step 8 of module M00982.
Step 8: (S)-Malate <=> L-Malyl-CoA. Reaction R01256.
Step 9: L-Malyl-CoA <=> Glyoxylate. Reaction R00473.
Step 10: Glyoxylate <=> Glycine. Reaction R00588 (FR932_18780), as in step 2 of module M00346.

Ectoine biosynthesis, aspartate => ectoine (module M00033, partly present):
Step 1: L-Aspartate <=> 4-Phospho-L-aspartate. ATP + L-Aspartate <=> ADP + 4-Phospho-L-aspartate (R00480, EC 2.7.2.4). Catalysed by aspartate kinase: FR932_15250; bifunctional aspartokinase / homoserine dehydrogenase 1: thrA (FR932_13665); bifunctional aspartokinase / homoserine dehydrogenase 2: FR932_18505.
Step 2: 4-Phospho-L-aspartate <=> L-Aspartate 4-semialdehyde. L-Aspartate 4-semialdehyde + Orthophosphate + NADP+ <=> 4-Phospho-L-aspartate + NADPH + H+ (R02291, EC 1.2.1.11). Catalysed by aspartate-semialdehyde dehydrogenase: FR932_03335.
Step 3: L-Aspartate 4-semialdehyde <=> L-2,4-Diaminobutanoate. L-Glutamate + L-Aspartate 4-semialdehyde <=> 2-Oxoglutarate + L-2,4-Diaminobutanoate (R06977, EC 2.6.1.76). Catalysed by diaminobutyrate-2-oxoglutarate transaminase: FR932_05530.
Step 4: L-2,4-Diaminobutanoate <=> N(gamma)-Acetyldiaminobutyrate. Reaction R06978.
Step 5: N(gamma)-Acetyldiaminobutyrate <=> Ectoine. Reaction R06979.

Further reactions:
  Acetyl-CoA <=> Malonyl-CoA. ATP + Acetyl-CoA + HCO3- <=> ADP + Orthophosphate + Malonyl-CoA (R00742, EC 6.4.1.2). Catalysed by acetyl-CoA carboxylase, biotin carboxylase subunit: accC (FR932_15915); acetyl-CoA carboxylase carboxyl transferase subunit alpha: accA (FR932_20855); acetyl-CoA carboxylase carboxyl transferase subunit beta: FR932_03350; acetyl-CoA carboxylase biotin carboxyl carrier protein: FR932_15910.
  3-Hydroxypropionyl-CoA <=> Propenoyl-CoA. 3-Hydroxypropionyl-CoA <=> Propenoyl-CoA + H2O (R03045, EC 4.2.1.17). Catalysed by 3-hydroxyacyl-CoA dehydrogenase / enoyl-CoA hydratase / 3-hydroxybutyryl-CoA epimerase: FR932_06055, fadJ (FR932_11135); 3-hydroxyacyl-CoA dehydrogenase / enoyl-CoA hydratase / 3-hydroxybutyryl-CoA epimerase / enoyl-CoA isomerase: fadB (FR932_17975).
  Propenoyl-CoA <=> Propanoyl-CoA. Propanoyl-CoA + NADP+ <=> Propenoyl-CoA + NADPH + H+ (R00919, EC 1.3.1.-). Catalysed by acrylyl-CoA reductase (NADPH): FR932_15820.
  Crotonoyl-CoA <=> (S)-3-Hydroxybutanoyl-CoA. (S)-3-Hydroxybutanoyl-CoA <=> Crotonoyl-CoA + H2O (R03026, EC 4.2.1.17). Catalysed by 3-hydroxyacyl-CoA dehydrogenase / enoyl-CoA hydratase / 3-hydroxybutyryl-CoA epimerase: FR932_06055, fadJ; 3-hydroxyacyl-CoA dehydrogenase / enoyl-CoA hydratase / 3-hydroxybutyryl-CoA epimerase / enoyl-CoA isomerase: fadB.
  (S)-3-Hydroxybutanoyl-CoA <=> Acetoacetyl-CoA. (S)-3-Hydroxybutanoyl-CoA + NAD+ <=> Acetoacetyl-CoA + NADH + H+ (R01975, EC 1.1.1.35). Catalysed by 3-hydroxyacyl-CoA dehydrogenase / enoyl-CoA hydratase / 3-hydroxybutyryl-CoA epimerase: FR932_06055, fadJ; 3-hydroxyacyl-CoA dehydrogenase / enoyl-CoA hydratase / 3-hydroxybutyryl-CoA epimerase / enoyl-CoA isomerase: fadB.
  Acetoacetyl-CoA <=> Acetyl-CoA. 2 Acetyl-CoA <=> CoA + Acetoacetyl-CoA (R00238, EC 2.3.1.16, 2.3.1.9). Catalysed by acetyl-CoA C-acetyltransferase: FR932_06050, FR932_07405, FR932_18200; acetyl-CoA acyltransferase: fadI (FR932_11140), fadA (FR932_17970).
  2-Hydroxymuconate <=> gamma-Oxalocrotonate (R03966, EC 5.3.2.6). Catalysed by 4-oxalocrotonate tautomerase: FR932_08015, FR932_10310.
  Acetaldehyde <=> Acetyl-CoA. Acetaldehyde + CoA + NAD+ <=> Acetyl-CoA + NADH + H+ (R00228, EC 1.2.1.10). Catalysed by acetaldehyde dehydrogenase / alcohol dehydrogenase: adhE (FR932_02865).
  2-Hydroxy-5-methyl-cis,cis-muconate <=> 2-Oxo-5-methyl-cis-muconate (R05389, EC 5.3.2.6). Catalysed by 4-oxalocrotonate tautomerase: FR932_08015, FR932_10310.
  Oxaloacetate + Acetyl-CoA <=> Citrate. Citrate + CoA <=> Acetyl-CoA + H2O + Oxaloacetate (R00351, EC 2.3.3.1, 2.3.3.5). Catalysed by citrate synthase: FR932_07680; 2-methylcitrate synthase: prpC.
  Isocitrate <=> Oxalosuccinate. Isocitrate + NADP+ <=> Oxalosuccinate + NADPH + H+ (R01899, EC 1.1.1.42). Catalysed by isocitrate dehydrogenase: FR932_02210.
  Oxalosuccinate <=> 2-Oxoglutarate. Oxalosuccinate <=> 2-Oxoglutarate + CO2 (R00268, EC 1.1.1.42). Catalysed by isocitrate dehydrogenase: FR932_02210.
  2-Oxoglutarate <=> L-Glutamate. L-Glutamate + NADP+ + H2O <=> 2-Oxoglutarate + Ammonia + NADPH + H+ (R00248, EC 1.4.1.13). Catalysed by glutamate synthase (NADPH) large chain: gltB (FR932_01030); glutamate synthase (NADPH) small chain: FR932_01025.
  5-Oxopentanoate <=> Glutarate. 5-Oxopentanoate + NAD+ + H2O <=> Glutarate + NADH + H+ (R02401, EC 1.2.1.20). Catalysed by succinate-semialdehyde dehydrogenase / glutarate-semialdehyde dehydrogenase: FR932_12765.
  (S)-2-Hydroxyglutarate <=> 2-Oxoglutarate. (S)-2-Hydroxyglutarate + Quinone <=> 2-Oxoglutarate + Hydroquinone (R12217, EC 1.1.5.13). Catalysed by (S)-2-hydroxyglutarate dehydrogenase: lhgO (FR932_11815).
  5-Carboxy-2-pentenoyl-CoA <=> (3S)-3-Hydroxyadipyl-CoA. 5-Carboxy-2-pentenoyl-CoA + H2O <=> (3S)-3-Hydroxyadipyl-CoA (R06942, EC 4.2.1.17). Catalysed by 3-hydroxyacyl-CoA dehydrogenase / enoyl-CoA hydratase / 3-hydroxybutyryl-CoA epimerase: FR932_06055, fadJ; 3-hydroxyacyl-CoA dehydrogenase / enoyl-CoA hydratase / 3-hydroxybutyryl-CoA epimerase / enoyl-CoA isomerase: fadB.
  (3S)-3-Hydroxyadipyl-CoA <=> 3-Oxoadipyl-CoA. (3S)-3-Hydroxyadipyl-CoA + NAD+ <=> 3-Oxoadipyl-CoA + NADH + H+ (R06941, EC 1.1.1.35). Catalysed by 3-hydroxyacyl-CoA dehydrogenase / enoyl-CoA hydratase / 3-hydroxybutyryl-CoA epimerase: FR932_06055, fadJ; 3-hydroxyacyl-CoA dehydrogenase / enoyl-CoA hydratase / 3-hydroxybutyryl-CoA epimerase / enoyl-CoA isomerase: fadB.
  3-Oxoadipyl-CoA <=> Succinyl-CoA. Succinyl-CoA + Acetyl-CoA <=> CoA + 3-Oxoadipyl-CoA (R00829, EC 2.3.1.16). Catalysed by acetyl-CoA acyltransferase: fadI, fadA.
  Acetate <=> Acetyl-CoA. ATP + Acetate + CoA <=> AMP + Diphosphate + Acetyl-CoA (R00235, EC 6.2.1.1). Catalysed by acetyl-CoA synthetase: acs (FR932_15900).
  Formate + Tetrahydrofolate <=> 10-Formyltetrahydrofolate. Tetrahydrofolate + Formate + ATP <=> ADP + Orthophosphate + 10-Formyltetrahydrofolate (R00943, EC 6.3.4.3). Catalysed by formate--tetrahydrofolate ligase: FR932_11310.
  10-Formyltetrahydrofolate <=> 5,10-Methenyltetrahydrofolate. 5,10-Methenyltetrahydrofolate + H2O <=> 10-Formyltetrahydrofolate + H+ (R01655, EC 3.5.4.9). Catalysed by methylenetetrahydrofolate dehydrogenase (NADP+) / methenyltetrahydrofolate cyclohydrolase: folD (FR932_03395).
  5,10-Methenyltetrahydrofolate <=> 5,10-Methylenetetrahydrofolate. 5,10-Methylenetetrahydrofolate + NADP+ <=> 5,10-Methenyltetrahydrofolate + NADPH (R01220, EC 1.5.1.5). Catalysed by methylenetetrahydrofolate dehydrogenase (NADP+) / methenyltetrahydrofolate cyclohydrolase: folD.
  5,10-Methylenetetrahydrofolate <=> 5-Methyltetrahydrofolate. 5-Methyltetrahydrofolate + NAD+ <=> 5,10-Methylenetetrahydrofolate + NADH + H+ (R07168, EC 1.5.1.54). Catalysed by methylenetetrahydrofolate reductase (NADH): metF (FR932_18510).
  L-Lysine <=> Cadaverine. L-Lysine <=> Cadaverine + CO2 (R00462, EC 4.1.1.18). Catalysed by lysine decarboxylase: cadA (FR932_18035).
  (2R)-3-Sulfolactate <=> 3-Sulfopyruvate. (2R)-3-Sulfolactate + NAD+ <=> 3-Sulfopyruvate + NADH + H+ (R07136, EC 1.1.1.37). Catalysed by malate dehydrogenase: mdh.
  2-Dehydro-3-deoxy-6-phospho-D-gluconate <=> Pyruvate + D-Glyceraldehyde 3-phosphate. 2-Dehydro-3-deoxy-6-phospho-D-gluconate <=> D-Glyceraldehyde 3-phosphate + Pyruvate (R05605, EC 4.1.2.14). Catalysed by 2-dehydro-3-deoxyphosphogluconate aldolase / (4S)-4-hydroxy-2-oxoglutarate aldolase: FR932_20525.
  D-Fructose 6-phosphate <=> D-Fructose 1,6-bisphosphate. ATP + D-Fructose 6-phosphate <=> ADP + D-Fructose 1,6-bisphosphate (R00756, EC 2.7.1.11). Catalysed by 6-phosphofructokinase 1: pfkA (FR932_09815).
  Oxaloacetate <=> Phosphoenolpyruvate. ATP + Oxaloacetate <=> ADP + Phosphoenolpyruvate + CO2 (R00341, EC 4.1.1.49). Catalysed by phosphoenolpyruvate carboxykinase (ATP): pckA (FR932_16295).
  (S)-Malate <=> Pyruvate + CO2. (S)-Malate + NADP+ <=> Pyruvate + CO2 + NADPH + H+ (R00216, EC 1.1.1.40). Catalysed by malate dehydrogenase (oxaloacetate-decarboxylating)(NADP+): FR932_18490.
  Nitrate <=> Nitrite. Nitrite + H2O + 2 Oxidized ferredoxin <=> Nitrate + 2 Reduced ferredoxin (R00791, EC 1.7.7.2). Catalysed by ferredoxin-nitrate reductase: FR932_19535.
  Thiosulfate <=> Tetrathionate. 2 Thiosulfate + 2 Ferricytochrome c <=> Tetrathionate + 2 Ferrocytochrome c (R00029, EC 1.8.2.2). Catalysed by thiosulfate dehydrogenase: FR932_17090.
  Nitrous oxide <=> Nitrogen. Nitrogen + 2 Ferricytochrome c + H2O <=> Nitrous oxide + 2 Ferrocytochrome c + 2 H+ (R02804, EC 1.7.2.4). Catalysed by nitrous-oxide reductase: FR932_03630.
  Acetaldehyde <=> Acetate. Acetaldehyde + NADP+ + H2O <=> Acetate + NADPH + H+ (R00711, EC 1.2.1.-). Catalysed by aldehyde dehydrogenase: FR932_09365.
  Glycolate <=> Glyoxylate. Glycolate + NAD+ <=> Glyoxylate + NADH + H+ (R00717, EC 1.1.1.29). Catalysed by glycerate dehydrogenase: FR932_11070.
  Fumarate + Acetoacetate <=> 4-Fumarylacetoacetate. Acetoacetate + Fumarate <=> 4-Fumarylacetoacetate + H2O (R01364, EC 3.7.1.2). Catalysed by fumarylacetoacetate (FAA) hydrolase: FR932_17040.
  (S)-Malate <=> Glyoxylate. (S)-Malate + CoA <=> Acetyl-CoA + H2O + Glyoxylate (R00472, EC 2.3.3.9). Catalysed by malate synthase: FR932_00575.
  Pyruvate <=> Phosphoenolpyruvate. ATP + Pyruvate <=> ADP + Phosphoenolpyruvate (R00200, EC 2.7.1.40). Catalysed by pyruvate kinase: pyk (FR932_01260), pykF (FR932_07390).
  Phosphonoacetaldehyde <=> Acetaldehyde. Phosphonoacetaldehyde + H2O <=> Acetaldehyde + Orthophosphate (R00747, EC 3.11.1.1). Catalysed by phosphonoacetaldehyde hydrolase: FR932_15930.
